Pathway: RNA polymerase - Streptococcus intermedius C270
KEGG pathway siu03020
Organism: Streptococcus intermedius C270 (Prokaryotes > Bacteria > Bacilli > Streptococcus)
Genes are placed on KEGG's reference pathway by orthology. The organism may not use every step.
Class: Genetic Information Processing > Transcription

Genes:
- rpoB (SII_1669): DNA-directed RNA polymerase subunit beta [K03043; EC 2.7.7.6]
- rpoC (SII_1668): DNA-directed RNA polymerase, subunit beta' [K03046; EC 2.7.7.6]
- rpoA (SII_1704): DNA-directed RNA polymerase subunit alpha [K03040; EC 2.7.7.6]
- rpoZ (SII_1323): DNA-directed RNA polymerase subunit omega [K03060; EC 2.7.7.6]
- rpoE (SII_1501): DNA-directed RNA polymerase subunit delta [K03048]
